Thiamine metabolism in Lacticaseibacillus rhamnosus
Subsystem of Lactobacillus rhamnosus strain Lrh34 (Tjmoutinho/Lactobacillus), a genome-scale metabolic model of Lacticaseibacillus rhamnosus. It holds 7 reactions and 8 genes.
The model file names no subsystems; reactions are grouped by the subsystem or pathway that their identifiers have in BiGG, VMH, KEGG or MetaCyc, so a group may be only a fragment of its pathway.

reaction | equation | compartment | EC | gene rule | PMID
ATP:thiamine diphosphotransferase | ATP + Thiamin <=> AMP + TPP + H+ | cytosol | 2.7.6.2 | 47715_._151_._peg_._2958 | -
ATP:thiamin-phosphate phosphotransferase | ATP + H+ + Thiamine phosphate <=> ADP + TPP | cytosol | 2.7.4.16 | 47715_._151_._peg_._1655 | -
Thiamin hydrolase | H2O + Thiamin => H+ + Toxopyrimidine + 4-Methyl-5--2-hydroxyethyl-thiazole | cytosol | 3.5.99.2 | 47715_._151_._peg_._761 or 47715_._151_._peg_._1583 | -
ATP:4-amino-5-hydroxymethyl-2-methylpyrimidine 5-phosphotransferase | ATP + Toxopyrimidine <=> ADP + H+ + 4-Amino-5-phosphomethyl-2-methylpyrimidine | cytosol | 2.7.1.49 | 47715_._151_._peg_._46 or 47715_._151_._peg_._765 | -
ATP:4-amino-2-methyl-5-phosphomethylpyrimidine phosphotransferase | ATP + H+ + 4-Amino-5-phosphomethyl-2-methylpyrimidine <=> ADP + 4-Amino-2-methyl-5-diphosphomethylpyrimidine | cytosol | 2.7.4.7 | 47715_._151_._peg_._46 or 47715_._151_._peg_._765 | -
2-methyl-4-amino-5-hydroxymethylpyrimidine-diphosphate:4-methyl-5-(2-phosphoethyl)-thiazole 2-methyl-4-aminopyridine-5-methenyltransferase | 4-Methyl-5--2-phosphoethyl-thiazole + 4-Amino-2-methyl-5-diphosphomethylpyrimidine <=> PPi + Thiamine phosphate | cytosol | 2.5.1.3 | 47715_._151_._peg_._764 | -
ATP:4-methyl-5-(2-hydroxyethyl)-thiazole 2-phosphotransferase | ATP + 4-Methyl-5--2-hydroxyethyl-thiazole <=> ADP + H+ + 4-Methyl-5--2-phosphoethyl-thiazole | cytosol | 2.7.1.50 | 47715_._151_._peg_._763 | -